Cardiolipin Biosynthesis CL(16:0/i-18:0/19:0/22:0) (SMP0208928)

Organism: Homo sapiens
Category: Metabolite Pathway / Metabolic

Description
Cardiolipin (CL) is an important component of the inner mitochondrial membrane where it constitutes about 20% of the total lipid composition. It is essential for the optimal function of numerous enzymes that are involved in mitochondrial energy metabolism (Wikipedia). Cardiolipin biosynthesis occurs mainly in the mitochondria, but there also exists an alternative synthesis route for CDP-diacylglycerol that takes place in the endoplasmic reticulum. This second route may supplement this pathway. All membrane-localized enzymes are coloured dark green in the image. First, dihydroxyacetone phosphate (or glycerone phosphate) from glycolysis is used by the cytosolic enzyme glycerol-3-phosphate dehydrogenase [NAD(+)] to synthesize sn-glycerol 3-phosphate. Second, the mitochondrial outer membrane enzyme glycerol-3-phosphate acyltransferase esterifies an acyl-group to the sn-1 position of sn-glycerol 3-phosphate to form 1-acyl-sn-glycerol 3-phosphate (lysophosphatidic acid or LPA). Third, the enzyme 1-acyl-sn-glycerol-3-phosphate acyltransferase converts LPA into phosphatidic acid (PA or 1,2-diacyl-sn-glycerol 3-phosphate) by esterifying an acyl-group to the sn-2 position of the glycerol backbone. PA is then transferred to the inner mitochondrial membrane to continue cardiolipin synthesis. Fourth, magnesium-dependent phosphatidate cytidylyltransferase catalyzes the conversion of PA into CDP-diacylglycerol. Fifth, CDP-diacylglycerol--glycerol-3-phosphate 3-phosphatidyltransferase synthesizes phosphatidylglycerophosphate (PGP). Sixth, phosphatidylglycerophosphatase and protein-tyrosine phosphatase dephosphorylates PGP to form phosphatidylglycerol (PG). Last, cardiolipin synthase catalyzes the synthesis of cardiolipin by transferring a phosphatidyl group from a second CDP-diacylglycerol to PG. It requires a divalent metal cation cofactor.

References
PMID 16678169, PMID 21173190, PMID 22409430, PMID 18238778, PMID 24549054, PMID 7772607, PMID 14702039, PMID 17974005